Pathway: Ribosome biogenesis in eukaryotes - Dyella sp. M7H15-1
KEGG pathway dye03008
Organism: Dyella sp. M7H15-1 (Prokaryotes > Bacteria > other Gammaproteobacteria > Dyella)
Derived from the reference map by orthology, which does not show that the pathway is active here.
Class: Genetic Information Processing > Translation

[Genes]
- EO087_14610: ribonuclease III [K03685; EC 3.1.26.3]
- EO087_16060: oligoribonuclease [K13288; EC 3.1.-.-]
